# Cardiolipin Biosynthesis CL(16:0/22:0/25:0/a-25:0) (SMP0207815)

Organism: Homo sapiens
Category: Metabolic

## Summary
Cardiolipin (CL) is an important component of the inner mitochondrial membrane where it constitutes about 20% of the total lipid composition. It is essential for the optimal function of numerous enzymes that are involved in mitochondrial energy metabolism (Wikipedia). Cardiolipin biosynthesis occurs mainly in the mitochondria, but there also exists an alternative synthesis route for CDP-diacylglycerol that takes place in the endoplasmic reticulum. This second route may supplement this pathway. All membrane-localized enzymes are coloured dark green in the image. First, dihydroxyacetone phosphate (or glycerone phosphate) from glycolysis is used by the cytosolic enzyme glycerol-3-phosphate dehydrogenase [NAD(+)] to synthesize sn-glycerol 3-phosphate. Second, the mitochondrial outer membrane enzyme glycerol-3-phosphate acyltransferase esterifies an acyl-group to the sn-1 position of sn-glycerol 3-phosphate to form 1-acyl-sn-glycerol 3-phosphate (lysophosphatidic acid or LPA). Third, the enzyme 1-acyl-sn-glycerol-3-phosphate acyltransferase converts LPA into phosphatidic acid (PA or 1,2-diacyl-sn-glycerol 3-phosphate) by esterifying an acyl-group to the sn-2 position of the glycerol backbone. PA is then transferred to the inner mitochondrial membrane to continue cardiolipin synthesis. Fourth, magnesium-dependent phosphatidate cytidylyltransferase catalyzes the conversion of PA into CDP-diacylglycerol. Fifth, CDP-diacylglycerol--glycerol-3-phosphate 3-phosphatidyltransferase synthesizes phosphatidylglycerophosphate (PGP). Sixth, phosphatidylglycerophosphatase and protein-tyrosine phosphatase dephosphorylates PGP to form phosphatidylglycerol (PG). Last, cardiolipin synthase catalyzes the synthesis of cardiolipin by transferring a phosphatidyl group from a second CDP-diacylglycerol to PG. It requires a divalent metal cation cofactor.

## References
PMID 16678169, PMID 21173190, PMID 22409430, PMID 18238778, PMID 16460752, PMID 24549054, PMID 7772607, PMID 14702039, PMID 17974005